L-arginine biosynthesis IV (archaebacteria) in Pseudoflavonifractor capillosus ATCC 29799
Subsystem of Generated by homology with MetaCyc database (JunGeng/Microbiota-D3), a genome-scale metabolic model of Pseudoflavonifractor capillosus ATCC 29799. It holds 4 reactions and 5 genes.

1. carbamoyl phosphate synthase;carbamoyl-phosphate synthetase;carbamoyl phosphate synthetase;glutamine-dependent carbamoyl-phosphate synthase;carbamoyl-phosphate synthase (glutamine-hydrolysing), EC 6.3.5.5
   2 ATP + L-glutamine + hydrogencarbonate + H2O → 2 ADP + carbamoyl phosphate + L-glutamate + 2 H+ + phosphate  (system)
   Genes: WP_006571542.1 or WP_083870376.1
   Rhea 18634; KEGG R00575

2. L-ornithine carbamoyltransferase;ornithine carbamoyltransferase, catabolic, EC 2.1.3.3
   carbamoyl phosphate + L-ornithine ⇌ L-citrulline + H+ + phosphate  (system)
   Genes: WP_006574540.1
   Rhea 19516; KEGG R01398

3. arginosuccinate synthetase;argininosuccinate synthase, EC 6.3.4.5
   ATP + L-aspartate + L-citrulline → AMP + L-arginino-succinate + diphosphate + H+  (system)
   Genes: WP_040647692.1
   Rhea 10932; KEGG R01954

4. argininosuccinate lyase;argininosuccinase, EC 4.3.2.1
   L-arginino-succinate ⇌ L-arginine + fumarate  (system)
   Genes: WP_006574546.1
   Rhea 24023; KEGG R01086